One subsystem of Model Exported from COBRA Toolbox (emilpaulitz/PCM), a genome-scale metabolic model of an organism or community that the file does not name: 4 reactions and 6 genes.

1. D-glucose-6-phosphate:NADP+ 1-oxidoreductase, EC 1.1.1.49
   NADP+ + D-Glucose 6-phosphate => NADPH + 3 H+, proton + Glucono-delta-lactone-6-phosphate  (chloroplast)
   Genes: TAV2_LOCUS4086 or lcl_OU466857.2_prot_CAH2034032.1_620 or lcl_OU466857.2_prot_CAH2038482.1_3328 or lcl_OU466862.2_prot_CAH2072878.1_3006

2. 6-Phosphogluconolactonase, EC 3.1.1.31
   H2O, water + Glucono-delta-lactone-6-phosphate => H+, proton + 6-Phospho-D-gluconate  (chloroplast)
   Genes: lcl_OU466858.1_prot_CAH2044327.1_675

3. 6PG dehydrogenase, EC 1.1.1.44
   NAD+ + 6-Phospho-D-gluconate <=> NADH + CO2, carbon dioxide + Ribulose 5-phosphate  (chloroplast)
   Genes: lcl_OU466858.1_prot_CAH2048302.1_3164

4. 6PG dehydrogenase, EC 1.1.1.44
   NADP+ + 6-Phospho-D-gluconate <=> NADPH + CO2, carbon dioxide + Ribulose 5-phosphate  (chloroplast)
   Genes: lcl_OU466858.1_prot_CAH2048302.1_3164

Genes: TAV2_LOCUS4086, lcl_OU466857.2_prot_CAH2034032.1_620, lcl_OU466857.2_prot_CAH2038482.1_3328, lcl_OU466862.2_prot_CAH2072878.1_3006, lcl_OU466858.1_prot_CAH2048302.1_3164, lcl_OU466858.1_prot_CAH2044327.1_675

Subsystem: MetaCyc:pentose phosphate pathway (oxidative branch) I